# Microbial metabolism in diverse environments - Citrobacter freundii complex sp. CFNIH3 (part 1 of 2)
KEGG pathway cfq01120
Organism: Citrobacter freundii complex sp. CFNIH3 (Prokaryotes > Bacteria > Enterobacteria > Citrobacter)
Derived from the reference map by orthology, which does not show that the pathway is active here.
Class: Pathway map

## Pentose phosphate pathway (Pentose phosphate cycle) (module M00004, complete in this genome)
(1) beta-D-Glucose 6-phosphate <=> D-Glucono-1,5-lactone 6-phosphate. beta-D-Glucose 6-phosphate + NADP+ <=> D-Glucono-1,5-lactone 6-phosphate + NADPH + H+ (R02736, EC 1.1.1.363, 1.1.1.49). Catalysed by glucose-6-phosphate 1-dehydrogenase: zwf (C2U38_14400). Alternatively: beta-D-Glucose 6-phosphate + NAD+ <=> D-Glucono-1,5-lactone 6-phosphate + NADH + H+ (R10907, EC 1.1.1.363). Catalysed by glucose-6-phosphate 1-dehydrogenase: zwf.
(2) D-Glucono-1,5-lactone 6-phosphate <=> 6-Phospho-D-gluconate. D-Glucono-1,5-lactone 6-phosphate + H2O <=> 6-Phospho-D-gluconate (R02035, EC 3.1.1.31). Catalysed by 6-phosphogluconolactonase: C2U38_07900.
(3) 6-Phospho-D-gluconate <=> D-Ribulose 5-phosphate. 6-Phospho-D-gluconate + NADP+ <=> D-Ribulose 5-phosphate + CO2 + NADPH + H+ (R01528, EC 1.1.1.44). Catalysed by 6-phosphogluconate dehydrogenase: C2U38_15600. Alternatively: 6-Phospho-D-gluconate + NAD+ <=> D-Ribulose 5-phosphate + CO2 + NADH + H+ (R10221, EC 1.1.1.343). Catalysed by 6-phosphogluconate dehydrogenase: C2U38_15600.
(4) D-Ribulose 5-phosphate <=> D-Xylulose 5-phosphate (R01529, EC 5.1.3.1). Catalysed by ribulose-phosphate 3-epimerase: C2U38_01030.
(5) From the product of step 3: D-Ribulose 5-phosphate <=> D-Ribose 5-phosphate. D-Ribose 5-phosphate <=> D-Ribulose 5-phosphate (R01056, EC 5.3.1.6). Catalysed by ribose 5-phosphate isomerase A: C2U38_20745.
(6) D-Ribose 5-phosphate + D-Xylulose 5-phosphate <=> Sedoheptulose 7-phosphate + D-Glyceraldehyde 3-phosphate. Sedoheptulose 7-phosphate + D-Glyceraldehyde 3-phosphate <=> D-Ribose 5-phosphate + D-Xylulose 5-phosphate (R01641, EC 2.2.1.1). Catalysed by transketolase: C2U38_06825, C2U38_06830, C2U38_08590, C2U38_08595, tkt (C2U38_18060), tkt (C2U38_20895).
(7) Sedoheptulose 7-phosphate + D-Glyceraldehyde 3-phosphate <=> D-Erythrose 4-phosphate + D-Fructose 6-phosphate (R08575, EC 2.2.1.2). Catalysed by transaldolase: tal (C2U38_03360).
(8) D-Erythrose 4-phosphate + D-Xylulose 5-phosphate <=> D-Fructose 6-phosphate + D-Glyceraldehyde 3-phosphate. D-Fructose 6-phosphate + D-Glyceraldehyde 3-phosphate <=> D-Erythrose 4-phosphate + D-Xylulose 5-phosphate (R01067, EC 2.2.1.1). Catalysed by transketolase: C2U38_06825, C2U38_06830, C2U38_08590, C2U38_08595, tkt.
(9) D-Fructose 6-phosphate <=> alpha-D-Glucose 6-phosphate. alpha-D-Glucose 6-phosphate <=> D-Fructose 6-phosphate (R13199, EC 5.3.1.9). Catalysed by glucose-6-phosphate isomerase: C2U38_24305; glucose-6-phosphate isomerase, archaeal: C2U38_03445, C2U38_03450.
(10) alpha-D-Glucose 6-phosphate <=> beta-D-Glucose 6-phosphate (R02739, EC 5.1.3.15, 5.3.1.9). Catalysed by glucose-6-phosphate 1-epimerase: C2U38_13750; glucose-6-phosphate isomerase: C2U38_24305; glucose-6-phosphate isomerase, archaeal: C2U38_03445, C2U38_03450.

## Trans-cinnamate degradation, trans-cinnamate => acetyl-CoA (module M00545, complete in this genome)
(1) trans-Cinnamate <=> cis-3-(3-Carboxyethenyl)-3,5-cyclohexadiene-1,2-diol. trans-Cinnamate + Oxygen + NADH + H+ <=> cis-3-(3-Carboxyethenyl)-3,5-cyclohexadiene-1,2-diol + NAD+ (R06783, EC 1.14.12.19). Catalysed by 3-phenylpropionate/trans-cinnamate dioxygenase ferredoxin reductase component: C2U38_18480; 3-phenylpropionate/trans-cinnamate dioxygenase subunit alpha: C2U38_18460; 3-phenylpropionate/trans-cinnamate dioxygenase subunit beta: C2U38_18465; 3-phenylpropionate/trans-cinnamate dioxygenase ferredoxin component: C2U38_18470.
(2) cis-3-(3-Carboxyethenyl)-3,5-cyclohexadiene-1,2-diol <=> trans-2,3-Dihydroxycinnamate. cis-3-(3-Carboxyethenyl)-3,5-cyclohexadiene-1,2-diol + NAD+ <=> trans-2,3-Dihydroxycinnamate + NADH + H+ (R06785, EC 1.3.1.87). Catalysed by 2,3-dihydroxy-2,3-dihydrophenylpropionate dehydrogenase: C2U38_18475.
(3) From the substrate of step 1: trans-Cinnamate => trans-3-Hydroxycinnamate. Reaction R06781. No gene is listed for this step.
(4) trans-3-Hydroxycinnamate <=> trans-2,3-Dihydroxycinnamate. trans-3-Hydroxycinnamate + Oxygen + NADH + H+ <=> trans-2,3-Dihydroxycinnamate + H2O + NAD+ (R06787, EC 1.14.13.127). Catalysed by 3-(3-hydroxy-phenyl)propionate hydroxylase: mhpA (C2U38_05245).
(5) trans-2,3-Dihydroxycinnamate <=> 2-Hydroxy-6-ketononatrienedioate. trans-2,3-Dihydroxycinnamate + Oxygen <=> 2-Hydroxy-6-ketononatrienedioate (R06788, EC 1.13.11.16). Catalysed by 2,3-dihydroxyphenylpropionate 1,2-dioxygenase: mhpB (C2U38_05250).
(6) 2-Hydroxy-6-ketononatrienedioate <=> 2-Hydroxy-2,4-pentadienoate. 2-Hydroxy-6-ketononatrienedioate + H2O <=> 2-Hydroxy-2,4-pentadienoate + Fumarate (R06789, EC 3.7.1.14). Catalysed by 2-hydroxy-6-oxonona-2,4-dienedioate hydrolase: C2U38_05255.
(7) 2-Hydroxy-2,4-pentadienoate <=> 4-Hydroxy-2-oxopentanoate. 2-Hydroxy-2,4-pentadienoate + H2O <=> 4-Hydroxy-2-oxopentanoate (R02601, EC 4.2.1.80). Catalysed by 2-keto-4-pentenoate hydratase: C2U38_05260.
(8) 4-Hydroxy-2-oxopentanoate <=> Acetaldehyde. Acetaldehyde + Pyruvate <=> 4-Hydroxy-2-oxopentanoate (R00750, EC 4.1.3.39). Catalysed by 4-hydroxy 2-oxovalerate aldolase: dmpG (C2U38_05270).
(9) Acetaldehyde <=> Acetyl-CoA. Acetaldehyde + CoA + NAD+ <=> Acetyl-CoA + NADH + H+ (R00228, EC 1.2.1.10). Catalysed by aldehyde dehydrogenase: C2U38_18010; acetaldehyde dehydrogenase / alcohol dehydrogenase: C2U38_10995; acetaldehyde dehydrogenase: C2U38_05265.

## Lysine degradation, bacteria, L-lysine => succinate (module M00956, complete in this genome)
(1) L-Lysine <=> Cadaverine. L-Lysine <=> Cadaverine + CO2 (R00462, EC 4.1.1.18). Catalysed by lysine decarboxylase: C2U38_04260.
(2) Cadaverine <=> 5-Aminopentanal. Cadaverine + 2-Oxoglutarate <=> 5-Aminopentanal + L-Glutamate (R12214, EC 2.6.1.82). Catalysed by putrescine aminotransferase: ygjG (C2U38_22270).
(3) 5-Aminopentanal <=> 5-Aminopentanoate. 5-Aminopentanal + NAD+ + H2O <=> 5-Aminopentanoate + NADH + H+ (R12215, EC 1.2.1.19). Catalysed by aminobutyraldehyde dehydrogenase: patD (C2U38_11815).
(4) 5-Aminopentanoate <=> 5-Oxopentanoate. 5-Aminopentanoate + 2-Oxoglutarate <=> 5-Oxopentanoate + L-Glutamate (R02274, EC 2.6.1.48). Catalysed by 4-aminobutyrate aminotransferase / (S)-3-amino-2-methylpropionate transaminase / 5-aminovalerate transaminase: C2U38_19300.
(5) 5-Oxopentanoate <=> Glutarate. 5-Oxopentanoate + NAD+ + H2O <=> Glutarate + NADH + H+ (R02401, EC 1.2.1.20). Catalysed by succinate-semialdehyde dehydrogenase / glutarate-semialdehyde dehydrogenase: C2U38_19295.
(6) Glutarate + 2-Oxoglutarate <=> (S)-2-Hydroxyglutarate + Succinate. Glutarate + 2-Oxoglutarate + Oxygen <=> (S)-2-Hydroxyglutarate + Succinate + CO2 (R12216, EC 1.14.11.64). Catalysed by glutarate dioxygenase: C2U38_19285.
(7) (S)-2-Hydroxyglutarate <=> 2-Oxoglutarate. (S)-2-Hydroxyglutarate + Quinone <=> 2-Oxoglutarate + Hydroquinone (R12217, EC 1.1.5.13). Catalysed by (S)-2-hydroxyglutarate dehydrogenase: C2U38_19290.

## Ascorbate degradation, ascorbate => D-xylulose-5P (module M00550, complete in this genome)
(1) Ascorbate <=> L-Ascorbate 6-phosphate. Protein N(pi)-phospho-L-histidine + Ascorbate <=> Protein histidine + L-Ascorbate 6-phosphate (R07671, EC 2.7.1.194). Catalysed by ascorbate PTS system EIIA or EIIAB component: C2U38_02010; ascorbate PTS system EIIB component: C2U38_02005, C2U38_08605; ascorbate PTS system EIIC component: C2U38_02000, C2U38_08600.
(2) L-Ascorbate 6-phosphate <=> 3-Dehydro-L-gulonate 6-phosphate. L-Ascorbate 6-phosphate + H2O <=> 3-Dehydro-L-gulonate 6-phosphate (R07677, EC 3.1.1.-). Catalysed by L-ascorbate 6-phosphate lactonase: C2U38_01995.
(3) 3-Dehydro-L-gulonate 6-phosphate <=> L-Xylulose 5-phosphate. 3-Dehydro-L-gulonate 6-phosphate + H+ <=> L-Xylulose 5-phosphate + CO2 (R07125, EC 4.1.1.85). Catalysed by 3-dehydro-L-gulonate-6-phosphate decarboxylase: ulaD (C2U38_02015), sgbH (C2U38_26710).
(4) L-Xylulose 5-phosphate <=> L-Ribulose 5-phosphate. L-Ribulose 5-phosphate <=> L-Xylulose 5-phosphate (R03244, EC 5.1.3.22). Catalysed by L-ribulose-5-phosphate 3-epimerase: C2U38_02020, C2U38_26705.
(5) L-Ribulose 5-phosphate <=> D-Xylulose 5-phosphate (R05850, EC 5.1.3.4). Catalysed by L-ribulose-5-phosphate 4-epimerase: araD (C2U38_02025), araD (C2U38_03650), araD (C2U38_26700).

## Galacturonate degradation, bacteria, galacturonate => pyruvate + glyceraldehyde-3P (module M00631, complete in this genome)
(1) D-Galacturonate <=> D-Tagaturonate (R01983, EC 5.3.1.12). Catalysed by glucuronate isomerase: C2U38_22385.
(2) D-Tagaturonate <=> D-Altronate. D-Altronate + NAD+ <=> D-Tagaturonate + NADH + H+ (R02555, EC 1.1.1.58). Catalysed by tagaturonate reductase: C2U38_03070, C2U38_12205.
(3) D-Altronate <=> 2-Dehydro-3-deoxy-D-gluconate. D-Altronate <=> 2-Dehydro-3-deoxy-D-gluconate + H2O (R01540, EC 4.2.1.7). Catalysed by altronate hydrolase: C2U38_22380.
(4) 2-Dehydro-3-deoxy-D-gluconate <=> 2-Dehydro-3-deoxy-6-phospho-D-gluconate. ATP + 2-Dehydro-3-deoxy-D-gluconate <=> ADP + 2-Dehydro-3-deoxy-6-phospho-D-gluconate (R01541, EC 2.7.1.45). Catalysed by 2-dehydro-3-deoxygluconokinase: C2U38_00110, C2U38_00245.
(5) 2-Dehydro-3-deoxy-6-phospho-D-gluconate <=> Pyruvate + D-Glyceraldehyde 3-phosphate. 2-Dehydro-3-deoxy-6-phospho-D-gluconate <=> D-Glyceraldehyde 3-phosphate + Pyruvate (R05605, EC 4.1.2.14). Catalysed by 2-dehydro-3-deoxyphosphogluconate aldolase / (4S)-4-hydroxy-2-oxoglutarate aldolase: C2U38_14390.

## Assimilatory sulfate reduction, sulfate => H2S (module M00176, complete in this genome)
(1) Sulfate <=> Adenylyl sulfate. ATP + Sulfate <=> Diphosphate + Adenylyl sulfate (R00529, EC 2.7.7.4). Catalysed by sulfate adenylyltransferase subunit 1: C2U38_19910; sulfate adenylyltransferase subunit 2: C2U38_19905.
(2) Adenylyl sulfate <=> 3'-Phosphoadenylyl sulfate. ATP + Adenylyl sulfate <=> ADP + 3'-Phosphoadenylyl sulfate (R00509, EC 2.7.1.25). Catalysed by adenylylsulfate kinase: cysC (C2U38_19915).
(3) 3'-Phosphoadenylyl sulfate <=> Sulfite. Thioredoxin + 3'-Phosphoadenylyl sulfate <=> Thioredoxin disulfide + Sulfite + Adenosine 3',5'-bisphosphate (R02021, EC 1.8.4.8). Catalysed by phosphoadenosine phosphosulfate reductase: C2U38_20020.
(4) Sulfite <=> Hydrogen sulfide. Hydrogen sulfide + 3 NADP+ + 3 H2O <=> Sulfite + 3 NADPH + 3 H+ (R00858, EC 1.8.1.2). Catalysed by sulfite reductase (NADPH) flavoprotein alpha-component: cysJ (C2U38_20030); sulfite reductase (NADPH) hemoprotein beta-component: C2U38_20025.

## Dissimilatory nitrate reduction, nitrate => ammonia (module M00530, complete in this genome)
(1) Nitrate => Nitrite. Nitrite + Acceptor + H2O <=> Nitrate + Reduced acceptor (R00798, EC 1.7.99.-). Catalysed by nitrate reductase / nitrite oxidoreductase, alpha subunit: C2U38_10925, C2U38_12005; nitrate reductase / nitrite oxidoreductase, beta subunit: narH (C2U38_10930), narH (C2U38_12000); nitrate reductase gamma subunit: narI (C2U38_10940), narI (C2U38_11990); nitrate reductase (cytochrome): C2U38_16570; nitrate reductase (cytochrome), electron transfer subunit: napB (C2U38_16555). Alternatively: Nitrate + Hydroquinone <=> Nitrite + Quinone + H2O (R09497, EC 1.7.5.1). Catalysed by nitrate reductase / nitrite oxidoreductase, alpha subunit: C2U38_10925, C2U38_12005; nitrate reductase / nitrite oxidoreductase, beta subunit: narH; nitrate reductase gamma subunit: narI. Alternatively: 2 Ferrocytochrome + Nitrate <=> 2 Ferricytochrome + Nitrite + H2O (R03071, EC 1.9.6.1). Catalysed by nitrate reductase (cytochrome): C2U38_16570.
(2) Nitrite <=> Ammonia. Ammonia + 3 NAD+ + 2 H2O <=> Nitrite + 3 NADH + 3 H+ (R00787, EC 1.7.1.15). Catalysed by nitrite reductase (NADH) large subunit: C2U38_01070; nitrite reductase (NADH) small subunit: nirD (C2U38_01065). Alternatively: Ammonia + 2 H2O + 6 Ferricytochrome c <=> Nitrite + 6 Ferrocytochrome c + 6 H+ (R05712, EC 1.7.2.2). Catalysed by nitrite reductase (cytochrome c-552): nrfA (C2U38_23750).

## Phosphate acetyltransferase-acetate kinase pathway, acetyl-CoA => acetate (module M00579, complete in this genome)
(1) Acetyl-CoA <=> Acetyl phosphate. Acetyl-CoA + Orthophosphate <=> CoA + Acetyl phosphate (R00230, EC 2.3.1.8). Catalysed by phosphate acetyltransferase: C2U38_16980.
(2) Acetyl phosphate <=> Acetate. ATP + Acetate <=> ADP + Acetyl phosphate (R00315, EC 2.7.2.1). Catalysed by acetate kinase: C2U38_16975.

## CAM (Crassulacean acid metabolism), dark (module M00168, complete in this genome)
(1) Phosphoenolpyruvate + CO2 <=> Oxaloacetate. Orthophosphate + Oxaloacetate <=> H2O + Phosphoenolpyruvate + CO2 (R00345, EC 4.1.1.31). Catalysed by phosphoenolpyruvate carboxylase: C2U38_24690.
(2) Oxaloacetate <=> (S)-Malate. (S)-Malate + NAD+ <=> Oxaloacetate + NADH + H+ (R00342, EC 1.1.1.37). Catalysed by malate dehydrogenase: C2U38_23090.

## Reductive pentose phosphate cycle (Calvin cycle) (module M00165, partly present)
(1) CO2 + D-Ribulose 1,5-bisphosphate <=> 3-Phospho-D-glycerate. Reaction R00024. No gene is listed for this step.
(2) 3-Phospho-D-glycerate <=> 3-Phospho-D-glyceroyl phosphate. ATP + 3-Phospho-D-glycerate <=> ADP + 3-Phospho-D-glyceroyl phosphate (R01512, EC 2.7.2.3). Catalysed by phosphoglycerate kinase: C2U38_20835.
(3) 3-Phospho-D-glyceroyl phosphate <=> D-Glyceraldehyde 3-phosphate. D-Glyceraldehyde 3-phosphate + Orthophosphate + NAD+ <=> 3-Phospho-D-glyceroyl phosphate + NADH + H+ (R01061, EC 1.2.1.12). Catalysed by glyceraldehyde 3-phosphate dehydrogenase (phosphorylating): gap (C2U38_12990), C2U38_13745.
(4) D-Glyceraldehyde 3-phosphate <=> Glycerone phosphate (R01015, EC 5.3.1.1). Catalysed by triosephosphate isomerase (TIM): C2U38_24915.
(5) D-Glyceraldehyde 3-phosphate + Glycerone phosphate <=> D-Fructose 1,6-bisphosphate. D-Fructose 1,6-bisphosphate <=> Glycerone phosphate + D-Glyceraldehyde 3-phosphate (R01068, EC 4.1.2.13). Catalysed by fructose-bisphosphate aldolase, class II: C2U38_20830, C2U38_26340, C2U38_26345; fructose-bisphosphate aldolase, class I: C2U38_16010.
(6) D-Fructose 1,6-bisphosphate <=> D-Fructose 6-phosphate. D-Fructose 1,6-bisphosphate + H2O <=> D-Fructose 6-phosphate + Orthophosphate (R00762, EC 3.1.3.11). Catalysed by fructose-1,6-bisphosphatase II: glpX (C2U38_20860), glpX (C2U38_24895); fructose-1,6-bisphosphatase I: C2U38_02200.
(7) D-Fructose 6-phosphate + D-Glyceraldehyde 3-phosphate <=> D-Erythrose 4-phosphate + D-Xylulose 5-phosphate. Reaction R01067 (C2U38_06825, C2U38_06830, C2U38_08590, C2U38_08595, tkt), as in step 8 of module M00004.
(8) D-Erythrose 4-phosphate + Glycerone phosphate <=> Sedoheptulose 1,7-bisphosphate. Sedoheptulose 1,7-bisphosphate <=> Glycerone phosphate + D-Erythrose 4-phosphate (R01829, EC 4.1.2.13). Catalysed by fructose-bisphosphate aldolase, class II: C2U38_20830, C2U38_26340, C2U38_26345; fructose-bisphosphate aldolase, class I: C2U38_16010.
(9) From the product of step 7: D-Erythrose 4-phosphate + D-Fructose 6-phosphate <=> Sedoheptulose 7-phosphate + D-Glyceraldehyde 3-phosphate. Reaction R08575 (tal), as in step 7 of module M00004.
(10) From the product of step 8: Sedoheptulose 1,7-bisphosphate <=> Sedoheptulose 7-phosphate. Reaction R01845. No gene is listed for this step.
(11) Sedoheptulose 7-phosphate + D-Glyceraldehyde 3-phosphate <=> D-Ribose 5-phosphate + D-Xylulose 5-phosphate. Reaction R01641 (C2U38_06825, C2U38_06830, C2U38_08590, C2U38_08595, tkt), as in step 6 of module M00004.
(12) D-Ribose 5-phosphate <=> D-Ribulose 5-phosphate. Reaction R01056 (C2U38_20745), as in step 5 of module M00004.
(13) From the product of step 11: D-Xylulose 5-phosphate <=> D-Ribulose 5-phosphate. Reaction R01529 (C2U38_01030), as in step 4 of module M00004.
(14) D-Ribulose 5-phosphate <=> D-Ribulose 1,5-bisphosphate. ATP + D-Ribulose 5-phosphate <=> ADP + D-Ribulose 1,5-bisphosphate (R01523, EC 2.7.1.19). Catalysed by phosphoribulokinase: C2U38_01125.

## Reductive citrate cycle (Arnon-Buchanan cycle) (module M00173, partly present)
(1) Acetyl-CoA <=> Pyruvate. 2 Reduced ferredoxin + Acetyl-CoA + CO2 + 2 H+ <=> 2 Oxidized ferredoxin + Pyruvate + CoA (R01196, EC 1.2.7.1). Catalysed by pyruvate-ferredoxin/flavodoxin oxidoreductase: nifJ (C2U38_11525). Alternatively: Pyruvate + CoA + Oxidized flavodoxin <=> Acetyl-CoA + CO2 + Reduced flavodoxin (R10866, EC 1.2.8.1). Catalysed by pyruvate-ferredoxin/flavodoxin oxidoreductase: nifJ.
(2) Pyruvate <=> Phosphoenolpyruvate. ATP + Pyruvate + H2O <=> AMP + Phosphoenolpyruvate + Orthophosphate (R00199, EC 2.7.9.2). Catalysed by pyruvate, water dikinase: C2U38_13345.
(3) Phosphoenolpyruvate <=> Oxaloacetate. Reaction R00345 (C2U38_24690), as in step 1 of module M00168.
(4) Oxaloacetate <=> (S)-Malate. Reaction R00342 (C2U38_23090), as in step 2 of module M00168.
(5) (S)-Malate <=> Fumarate. (S)-Malate <=> Fumarate + H2O (R01082, EC 4.2.1.2). Catalysed by fumarate hydratase D: C2U38_13135; fumarate hydratase, class I: C2U38_07675, C2U38_12590, C2U38_23465; fumarate hydratase, class II: fumC (C2U38_12585); fumarate hydratase E: C2U38_20855.
(6) Fumarate <=> Succinate. Quinone + Succinate <=> Hydroquinone + Fumarate (R02164, EC 1.3.5.1). Catalysed by succinate dehydrogenase flavoprotein subunit: C2U38_07570; succinate dehydrogenase iron-sulfur subunit: sdhB (C2U38_07575); succinate dehydrogenase cytochrome b subunit: sdhC (C2U38_07560); succinate dehydrogenase membrane anchor subunit: sdhD (C2U38_07565); succinate dehydrogenase flavoprotein subunit: C2U38_01830; succinate dehydrogenase iron-sulfur subunit: C2U38_01825; succinate dehydrogenase subunit C: C2U38_01820; succinate dehydrogenase subunit D: C2U38_01815.
(7) Succinate <=> Succinyl-CoA. ATP + Succinate + CoA <=> ADP + Orthophosphate + Succinyl-CoA (R00405, EC 6.2.1.5). Catalysed by succinyl-CoA synthetase alpha subunit: C2U38_07595; succinyl-CoA synthetase beta subunit: C2U38_07590.
(8) Succinyl-CoA <=> 2-Oxoglutarate. Reaction R01197. No gene is listed for this step.
(9) 2-Oxoglutarate <=> Isocitrate. Isocitrate + NADP+ <=> 2-Oxoglutarate + CO2 + NADPH + H+ (R00267, EC 1.1.1.42). Catalysed by isocitrate dehydrogenase: C2U38_10170.
(10) Isocitrate <=> cis-Aconitate. Isocitrate <=> cis-Aconitate + H2O (R01900, EC 4.2.1.3). Catalysed by aconitate hydratase 2 / 2-methylisocitrate dehydratase: acnB (C2U38_03960); aconitate hydratase A / 2-methylisocitrate dehydratase: acnA (C2U38_11170).
(11) cis-Aconitate <=> Citrate. Citrate <=> cis-Aconitate + H2O (R01325, EC 4.2.1.3). Catalysed by aconitate hydratase 2 / 2-methylisocitrate dehydratase: acnB; aconitate hydratase A / 2-methylisocitrate dehydratase: acnA.
(12) Citrate <=> (3S)-Citryl-CoA. Reaction R01322. No gene is listed for this step.
(13) (3S)-Citryl-CoA <=> Oxaloacetate + Acetyl-CoA. Reaction R00354. No gene is listed for this step.

## Methylaspartate cycle (module M00740, partly present)
(1) Oxaloacetate + Acetyl-CoA <=> Citrate. Citrate + CoA <=> Acetyl-CoA + H2O + Oxaloacetate (R00351, EC 2.3.3.1). Catalysed by citrate synthase: gltA (C2U38_07550).
(2) Citrate <=> cis-Aconitate. Reaction R01325 (acnB, acnA), as in step 11 of module M00173.
(3) cis-Aconitate <=> Isocitrate. Reaction R01900 (acnB, acnA), as in step 10 of module M00173.
(4) Isocitrate <=> Oxalosuccinate. Isocitrate + NADP+ <=> Oxalosuccinate + NADPH + H+ (R01899, EC 1.1.1.42). Catalysed by isocitrate dehydrogenase: C2U38_10170.
(5) Oxalosuccinate <=> 2-Oxoglutarate. Oxalosuccinate <=> 2-Oxoglutarate + CO2 (R00268, EC 1.1.1.42). Catalysed by isocitrate dehydrogenase: C2U38_10170.
(6) 2-Oxoglutarate <=> L-Glutamate. L-Glutamate + NADP+ + H2O <=> 2-Oxoglutarate + Ammonia + NADPH + H+ (R00248, EC 1.4.1.13, 1.4.1.3, 1.4.1.4). Catalysed by glutamate dehydrogenase (NAD(P)+): C2U38_10485; glutamate dehydrogenase (NADP+): C2U38_13690; glutamate synthase (NADPH) large chain: C2U38_22980; glutamate synthase (NADPH) small chain: C2U38_22985.
(7) L-Glutamate <=> L-threo-3-Methylaspartate. L-threo-3-Methylaspartate <=> L-Glutamate (R00262, EC 5.4.99.1). Catalysed by methylaspartate mutase sigma subunit: C2U38_07715; methylaspartate mutase epsilon subunit: C2U38_07705.
(8) L-threo-3-Methylaspartate <=> Mesaconate. L-threo-3-Methylaspartate <=> Mesaconate + Ammonia (R03696, EC 4.3.1.2). Catalysed by methylaspartate ammonia-lyase: C2U38_07700.
(9) Mesaconate <=> 2-Methylfumaryl-CoA. Reaction R10904. No gene is listed for this step.
(10) 2-Methylfumaryl-CoA <=> L-erythro-3-Methylmalyl-CoA. Reaction R05076. No gene is listed for this step.
(11) L-erythro-3-Methylmalyl-CoA <=> Glyoxylate. Reaction R00934. No gene is listed for this step.
(12) Glyoxylate + Acetyl-CoA <=> L-Malyl-CoA. Reaction R00473. No gene is listed for this step.
(13) L-Malyl-CoA <=> (S)-Malate. Reaction R10612. No gene is listed for this step.
(14) (S)-Malate <=> Oxaloacetate. Reaction R00342 (C2U38_23090), as in step 2 of module M00168.

## Lysine degradation, bacteria, L-lysine => glutarate => succinate/acetyl-CoA (module M00957, partly present)
(1) L-Lysine <=> 5-Aminopentanamide. Reaction R00449. No gene is listed for this step.
(2) 5-Aminopentanamide <=> 5-Aminopentanoate. Reaction R02273. No gene is listed for this step.
(3) 5-Aminopentanoate <=> 5-Oxopentanoate. Reaction R02274 (C2U38_19300), as in step 4 of module M00956.
(4) 5-Oxopentanoate <=> Glutarate. Reaction R02401 (C2U38_19295), as in step 5 of module M00956.
(5) Glutarate + 2-Oxoglutarate <=> (S)-2-Hydroxyglutarate + Succinate. Reaction R12216 (C2U38_19285), as in step 6 of module M00956.
(6) (S)-2-Hydroxyglutarate <=> 2-Oxoglutarate. Reaction R12217 (C2U38_19290), as in step 7 of module M00956.
(7) From the product of step 4: Glutarate <=> Glutaryl-CoA. Reaction R13035. No gene is listed for this step.
(8) Glutaryl-CoA <=> Crotonoyl-CoA. Reaction R02488. No gene is listed for this step.
(9) Crotonoyl-CoA <=> (S)-3-Hydroxybutanoyl-CoA. (S)-3-Hydroxybutanoyl-CoA <=> Crotonoyl-CoA + H2O (R03026, EC 4.2.1.17). Catalysed by 3-hydroxyacyl-CoA dehydrogenase / enoyl-CoA hydratase / 3-hydroxybutyryl-CoA epimerase: fadJ (C2U38_17185); 3-hydroxyacyl-CoA dehydrogenase / enoyl-CoA hydratase / 3-hydroxybutyryl-CoA epimerase / enoyl-CoA isomerase: fadB (C2U38_25365).
(10) (S)-3-Hydroxybutanoyl-CoA <=> Acetoacetyl-CoA. (S)-3-Hydroxybutanoyl-CoA + NAD+ <=> Acetoacetyl-CoA + NADH + H+ (R01975, EC 1.1.1.35). Catalysed by 3-hydroxyacyl-CoA dehydrogenase / enoyl-CoA hydratase / 3-hydroxybutyryl-CoA epimerase: fadJ; 3-hydroxyacyl-CoA dehydrogenase / enoyl-CoA hydratase / 3-hydroxybutyryl-CoA epimerase / enoyl-CoA isomerase: fadB.
(11) Acetoacetyl-CoA <=> Acetyl-CoA. 2 Acetyl-CoA <=> CoA + Acetoacetyl-CoA (R00238, EC 2.3.1.16, 2.3.1.9). Catalysed by acetyl-CoA C-acetyltransferase: C2U38_12095, C2U38_16675, C2U38_20465; acetyl-CoA acyltransferase: fadI (C2U38_17190), fadA (C2U38_25370).

## Methylcitrate cycle (module M00982, partly present)
(1) Oxaloacetate + Propanoyl-CoA <=> 2-Methylcitrate. Reaction R00931. No gene is listed for this step.
(2) 2-Methylcitrate <=> 2-Methyl-trans-aconitate. Reaction R11263. No gene is listed for this step.
(3) 2-Methyl-trans-aconitate <=> (Z)-But-2-ene-1,2,3-tricarboxylate. Reaction R11264. No gene is listed for this step.
(4) (Z)-But-2-ene-1,2,3-tricarboxylate <=> (2S,3R)-3-Hydroxybutane-1,2,3-tricarboxylate. (2S,3R)-3-Hydroxybutane-1,2,3-tricarboxylate <=> (Z)-But-2-ene-1,2,3-tricarboxylate + H2O (R04425, EC 4.2.1.99). Catalysed by aconitate hydratase 2 / 2-methylisocitrate dehydratase: acnB; aconitate hydratase A / 2-methylisocitrate dehydratase: acnA.
(5) (2S,3R)-3-Hydroxybutane-1,2,3-tricarboxylate <=> Succinate. (2S,3R)-3-Hydroxybutane-1,2,3-tricarboxylate <=> Pyruvate + Succinate (R00409, EC 4.1.3.30). Catalysed by isocitrate/methylisocitrate lyase: C2U38_24365.
(6) Succinate <=> Fumarate. Reaction R02164 (C2U38_07570, sdhB, sdhC, sdhD, C2U38_01830, C2U38_01825, C2U38_01820, C2U38_01815), as in step 6 of module M00173.
(7) Fumarate <=> (S)-Malate. Reaction R01082 (C2U38_13135, C2U38_07675, C2U38_12590, C2U38_23465, fumC, C2U38_20855), as in step 5 of module M00173.
(8) (S)-Malate <=> Oxaloacetate. Reaction R00342 (C2U38_23090), as in step 2 of module M00168. Alternatively: (S)-Malate + Quinone <=> Oxaloacetate + Hydroquinone (R00361, EC 1.1.5.4). Catalysed by malate dehydrogenase (quinone): mqo (C2U38_16590).

## Ectoine biosynthesis, aspartate => ectoine (module M00033, partly present)
(1) L-Aspartate <=> 4-Phospho-L-aspartate. ATP + L-Aspartate <=> ADP + 4-Phospho-L-aspartate (R00480, EC 2.7.2.4). Catalysed by aspartate kinase: C2U38_10810, C2U38_24310; bifunctional aspartokinase / homoserine dehydrogenase 1: C2U38_03335; bifunctional aspartokinase / homoserine dehydrogenase 2: metL (C2U38_24780).
(2) 4-Phospho-L-aspartate <=> L-Aspartate 4-semialdehyde. L-Aspartate 4-semialdehyde + Orthophosphate + NADP+ <=> 4-Phospho-L-aspartate + NADPH + H+ (R02291, EC 1.2.1.11). Catalysed by aspartate-semialdehyde dehydrogenase: asd (C2U38_00815).
(3) L-Aspartate 4-semialdehyde <=> L-2,4-Diaminobutanoate. L-Glutamate + L-Aspartate 4-semialdehyde <=> 2-Oxoglutarate + L-2,4-Diaminobutanoate (R06977, EC 2.6.1.76). Catalysed by diaminobutyrate-2-oxoglutarate transaminase: C2U38_10815.
(4) L-2,4-Diaminobutanoate <=> N(gamma)-Acetyldiaminobutyrate. Reaction R06978. No gene is listed for this step.
(5) N(gamma)-Acetyldiaminobutyrate <=> Ectoine. Reaction R06979. No gene is listed for this step.

## Further reactions
- Acetyl-CoA <=> Malonyl-CoA. ATP + Acetyl-CoA + HCO3- <=> ADP + Orthophosphate + Malonyl-CoA (R00742, EC 6.4.1.2). Catalysed by acetyl-CoA carboxylase, biotin carboxylase subunit: accC (C2U38_23205); acetyl-CoA carboxylase carboxyl transferase subunit alpha: C2U38_04255; acetyl-CoA carboxylase carboxyl transferase subunit beta: C2U38_17080; acetyl-CoA carboxylase biotin carboxyl carrier protein: C2U38_23200.
- 3-Hydroxypropionyl-CoA <=> Propenoyl-CoA. 3-Hydroxypropionyl-CoA <=> Propenoyl-CoA + H2O (R03045, EC 4.2.1.17). Catalysed by 3-hydroxyacyl-CoA dehydrogenase / enoyl-CoA hydratase / 3-hydroxybutyryl-CoA epimerase: fadJ; 3-hydroxyacyl-CoA dehydrogenase / enoyl-CoA hydratase / 3-hydroxybutyryl-CoA epimerase / enoyl-CoA isomerase: fadB.
- Propenoyl-CoA <=> Propanoyl-CoA. Propanoyl-CoA + NADP+ <=> Propenoyl-CoA + NADPH + H+ (R00919, EC 1.3.1.-). Catalysed by acrylyl-CoA reductase (NADPH): C2U38_23180.
- (R)-Methylmalonyl-CoA <=> Succinyl-CoA (R00833, EC 5.4.99.2). Catalysed by methylmalonyl-CoA mutase: C2U38_20755.
- 2-Hydroxymuconate <=> gamma-Oxalocrotonate (R03966, EC 5.3.2.6). Catalysed by 4-oxalocrotonate tautomerase: C2U38_11970, C2U38_12930.
- 2-Hydroxy-5-methyl-cis,cis-muconate <=> 2-Oxo-5-methyl-cis-muconate (R05389, EC 5.3.2.6). Catalysed by 4-oxalocrotonate tautomerase: C2U38_11970, C2U38_12930.
- L-Lysine <=> D-Lysine (R00460, EC 5.1.1.10). Catalysed by amino-acid racemase: C2U38_20445.
- 2-Oxoadipate <=> (R)-2-Hydroxyglutarate. 2-Oxoadipate + Oxygen <=> (R)-2-Hydroxyglutarate + CO2 (R13011, EC 1.13.11.93). Catalysed by 2-oxoadipate dioxygenase/decarboxylase: C2U38_11690.
- (R)-2-Hydroxyglutarate <=> 2-Oxoglutarate (R13036, EC 1.1.-.-). Catalysed by (R)-2-hydroxyglutarate dehydrogenase: C2U38_13265.
- Glycine <=> L-Serine. 5,10-Methylenetetrahydrofolate + Glycine + H2O <=> Tetrahydrofolate + L-Serine (R00945, EC 2.1.2.1). Catalysed by glycine hydroxymethyltransferase: C2U38_18520.
- Hydroxypyruvate <=> D-Glycerate. D-Glycerate + NAD+ <=> Hydroxypyruvate + NADH + H+ (R01388, EC 1.1.1.81). Catalysed by glyoxylate/hydroxypyruvate/2-ketogluconate reductase: C2U38_00100; glyoxylate/hydroxypyruvate reductase: C2U38_09185.
- D-Glycerate <=> 2-Phospho-D-glycerate. D-Glycerate + ATP <=> 2-Phospho-D-glycerate + ADP (R08572, EC 2.7.1.165). Catalysed by glycerate 2-kinase: C2U38_20140, C2U38_22575.
- 2-Phospho-D-glycerate <=> Phosphoenolpyruvate. 2-Phospho-D-glycerate <=> Phosphoenolpyruvate + H2O (R00658, EC 4.2.1.11). Catalysed by enolase 1/2/3: C2U38_20110.
- 5-Carboxy-2-pentenoyl-CoA <=> (3S)-3-Hydroxyadipyl-CoA. 5-Carboxy-2-pentenoyl-CoA + H2O <=> (3S)-3-Hydroxyadipyl-CoA (R06942, EC 4.2.1.17). Catalysed by 3-hydroxyacyl-CoA dehydrogenase / enoyl-CoA hydratase / 3-hydroxybutyryl-CoA epimerase: fadJ; 3-hydroxyacyl-CoA dehydrogenase / enoyl-CoA hydratase / 3-hydroxybutyryl-CoA epimerase / enoyl-CoA isomerase: fadB.
- (3S)-3-Hydroxyadipyl-CoA <=> 3-Oxoadipyl-CoA. (3S)-3-Hydroxyadipyl-CoA + NAD+ <=> 3-Oxoadipyl-CoA + NADH + H+ (R06941, EC 1.1.1.157, 1.1.1.35). Catalysed by 3-hydroxybutyryl-CoA dehydrogenase: C2U38_12090; 3-hydroxyacyl-CoA dehydrogenase / enoyl-CoA hydratase / 3-hydroxybutyryl-CoA epimerase: fadJ; 3-hydroxyacyl-CoA dehydrogenase / enoyl-CoA hydratase / 3-hydroxybutyryl-CoA epimerase / enoyl-CoA isomerase: fadB.
- 3-Oxoadipyl-CoA <=> Succinyl-CoA. Succinyl-CoA + Acetyl-CoA <=> CoA + 3-Oxoadipyl-CoA (R00829, EC 2.3.1.16). Catalysed by acetyl-CoA acyltransferase: fadI, fadA.
- Acetate <=> Acetyl-CoA. ATP + Acetate + CoA <=> AMP + Diphosphate + Acetyl-CoA (R00235, EC 6.2.1.1). Catalysed by acetyl-CoA synthetase: acs (C2U38_23765).
- CO2 <=> Formate. CO2 + Hydrogen <=> Formate (R12754, EC 1.17.98.5). Catalysed by formate dehydrogenase (hydrogenase) / hydrogen-dependent carbon dioxide reductase: C2U38_13860.
- 10-Formyltetrahydrofolate <=> 5,10-Methenyltetrahydrofolate. 5,10-Methenyltetrahydrofolate + H2O <=> 10-Formyltetrahydrofolate + H+ (R01655, EC 3.5.4.9). Catalysed by methylenetetrahydrofolate dehydrogenase (NADP+) / methenyltetrahydrofolate cyclohydrolase: C2U38_06220.
- 5,10-Methenyltetrahydrofolate <=> 5,10-Methylenetetrahydrofolate. 5,10-Methylenetetrahydrofolate + NADP+ <=> 5,10-Methenyltetrahydrofolate + NADPH (R01220, EC 1.5.1.5). Catalysed by methylenetetrahydrofolate dehydrogenase (NADP+) / methenyltetrahydrofolate cyclohydrolase: C2U38_06220.
- 5,10-Methylenetetrahydrofolate <=> 5-Methyltetrahydrofolate. 5-Methyltetrahydrofolate + NAD+ <=> 5,10-Methylenetetrahydrofolate + NADH + H+ (R07168, EC 1.5.1.54). Catalysed by methylenetetrahydrofolate reductase (NADH): metF (C2U38_24750).
- (2R)-3-Sulfolactate <=> 3-Sulfopyruvate. (2R)-3-Sulfolactate + NAD+ <=> 3-Sulfopyruvate + NADH + H+ (R07136, EC 1.1.1.37). Catalysed by malate dehydrogenase: C2U38_23090.
- D-Fructose 6-phosphate <=> D-Fructose 1,6-bisphosphate. ATP + D-Fructose 6-phosphate <=> ADP + D-Fructose 1,6-bisphosphate (R00756, EC 2.7.1.11). Catalysed by 6-phosphofructokinase 1: pfkA (C2U38_24935); 6-phosphofructokinase 2: C2U38_13495.
- 6-Phospho-D-gluconate <=> 2-Dehydro-3-deoxy-6-phospho-D-gluconate. 6-Phospho-D-gluconate <=> 2-Dehydro-3-deoxy-6-phospho-D-gluconate + H2O (R02036, EC 4.2.1.12). Catalysed by phosphogluconate dehydratase: edd (C2U38_14395).
- Oxaloacetate <=> Phosphoenolpyruvate. ATP + Oxaloacetate <=> ADP + Phosphoenolpyruvate + CO2 (R00341, EC 4.1.1.49). Catalysed by phosphoenolpyruvate carboxykinase (ATP): pckA (C2U38_00940).
- (S)-Malate <=> Pyruvate + CO2. (S)-Malate + NADP+ <=> Pyruvate + CO2 + NADPH + H+ (R00216, EC 1.1.1.40). Catalysed by malate dehydrogenase (oxaloacetate-decarboxylating)(NADP+): C2U38_18050.
- Acetaldehyde <=> Acetate. Acetaldehyde + NADP+ + H2O <=> Acetate + NADPH + H+ (R00711, EC 1.2.1.-). Catalysed by aldehyde dehydrogenase: C2U38_26670.
- Ethylene glycol <=> Glycolaldehyde. Ethylene glycol + NAD+ <=> Glycolaldehyde + NADH + H+ (R01781, EC 1.1.1.77). Catalysed by lactaldehyde reductase: C2U38_20205.
- Glycolaldehyde <=> Glycolate. Glycolaldehyde + NAD+ + H2O <=> Glycolate + NADH + H+ (R01333, EC 1.2.1.21). Catalysed by lactaldehyde dehydrogenase / glycolaldehyde dehydrogenase: C2U38_11620.
- Glycolate <=> Glyoxylate. Glycolate + NADP+ <=> Glyoxylate + NADPH + H+ (R00465, EC 1.1.1.79). Catalysed by glyoxylate/hydroxypyruvate/2-ketogluconate reductase: C2U38_00100; glyoxylate/hydroxypyruvate reductase: C2U38_09185.
- Succinate + 2-Hydroxy-2,4-pentadienoate <=> 2-Hydroxy-6-oxonona-2,4-diene-1,9-dioate. 2-Hydroxy-2,4-pentadienoate + Succinate <=> 2-Hydroxy-6-oxonona-2,4-diene-1,9-dioate + H2O (R02603, EC 3.7.1.14). Catalysed by 2-hydroxy-6-oxonona-2,4-dienedioate hydrolase: C2U38_05255.
- (S)-Malate <=> Glyoxylate. (S)-Malate + CoA <=> Acetyl-CoA + H2O + Glyoxylate (R00472, EC 2.3.3.9). Catalysed by malate synthase: C2U38_24370.
- Pyruvate <=> Phosphoenolpyruvate. ATP + Pyruvate <=> ADP + Phosphoenolpyruvate (R00200, EC 2.7.1.40). Catalysed by pyruvate kinase: C2U38_13185, pyk (C2U38_14410).
- Pyruvate <=> Acetyl-CoA. Pyruvate + CoA + NAD+ <=> Acetyl-CoA + CO2 + NADH + H+ (R00209, EC 1.2.1.104). Catalysed by pyruvate dehydrogenase E1 component: aceE (C2U38_03920); dihydrolipoyl dehydrogenase: lpdA (C2U38_03930); pyruvate dehydrogenase E2 component (dihydrolipoyllysine-residue acetyltransferase): aceF (C2U38_03925).
- Pyruvate <=> Acetyl-CoA. Acetyl-CoA + Formate <=> CoA + Pyruvate (R00212, EC 2.3.1.54). Catalysed by formate C-acetyltransferase: pflB (C2U38_08620), pflB (C2U38_22490).
